# Biosynthesis of secondary metabolites - Candidatus Tokpelaia hoelldoblerii (part 1 of 2)
KEGG pathway thd01110
Organism: Candidatus Tokpelaia hoelldoblerii (Prokaryotes > Bacteria > Alphaproteobacteria > Tokpelaia)
Projected from a reference pathway through KEGG orthologs, so not all of it need apply to this organism.
Class: Pathway map

Valine/isoleucine biosynthesis, pyruvate => valine / 2-oxobutanoate => isoleucine (module M00019, complete in this genome)
Step 1: Pyruvate <=> (S)-2-Acetolactate. (S)-2-Acetolactate + CO2 <=> 2 Pyruvate (R00226, EC 2.2.1.6). Catalysed by acetolactate synthase I/II/III large subunit: ilvB (BHV28_12840); acetolactate synthase I/III small subunit: ilvH (BHV28_12830).
Step 2: (S)-2-Acetolactate <=> 3-Hydroxy-3-methyl-2-oxobutanoic acid (R05071, EC 1.1.1.86). Catalysed by ketol-acid reductoisomerase: ilvC (BHV28_12740).
Step 3: 3-Hydroxy-3-methyl-2-oxobutanoic acid <=> (R)-2,3-Dihydroxy-3-methylbutanoate. (R)-2,3-Dihydroxy-3-methylbutanoate + NADP+ <=> 3-Hydroxy-3-methyl-2-oxobutanoic acid + NADPH + H+ (R04440, EC 1.1.1.86). Catalysed by ketol-acid reductoisomerase: ilvC.
  Alternative to steps 2-3: (S)-2-Acetolactate => (R)-2,3-Dihydroxy-3-methylbutanoate. (R)-2,3-Dihydroxy-3-methylbutanoate + NADP+ <=> (S)-2-Acetolactate + NADPH + H+ (R04439, EC 1.1.1.86). Catalysed by ketol-acid reductoisomerase: ilvC.
Step 4: (R)-2,3-Dihydroxy-3-methylbutanoate <=> 3-Methyl-2-oxobutanoic acid. (R)-2,3-Dihydroxy-3-methylbutanoate <=> 3-Methyl-2-oxobutanoic acid + H2O (R04441, EC 4.2.1.9). Catalysed by dihydroxy-acid dehydratase: ilvD (BHV28_15130).
Step 5: 3-Methyl-2-oxobutanoic acid <=> L-Valine. L-Valine + 2-Oxoglutarate <=> 3-Methyl-2-oxobutanoic acid + L-Glutamate (R01214, EC 2.6.1.42). Catalysed by branched-chain amino acid aminotransferase: BHV28_06080.
Step 6: New starting compound: 2-Oxobutanoate <=> (S)-2-Aceto-2-hydroxybutanoate. Pyruvate + 2-Oxobutanoate <=> (S)-2-Aceto-2-hydroxybutanoate + CO2 (R08648, EC 2.2.1.6). Catalysed by acetolactate synthase I/II/III large subunit: ilvB; acetolactate synthase I/III small subunit: ilvH.
Step 7: (S)-2-Aceto-2-hydroxybutanoate <=> (R)-3-Hydroxy-3-methyl-2-oxopentanoate (R05069, EC 1.1.1.86). Catalysed by ketol-acid reductoisomerase: ilvC.
Step 8: (R)-3-Hydroxy-3-methyl-2-oxopentanoate <=> (R)-2,3-Dihydroxy-3-methylpentanoate. (R)-2,3-Dihydroxy-3-methylpentanoate + NADP+ <=> (R)-3-Hydroxy-3-methyl-2-oxopentanoate + NADPH + H+ (R05068, EC 1.1.1.86). Catalysed by ketol-acid reductoisomerase: ilvC.
Step 9: (R)-2,3-Dihydroxy-3-methylpentanoate <=> (S)-3-Methyl-2-oxopentanoic acid. (R)-2,3-Dihydroxy-3-methylpentanoate <=> (S)-3-Methyl-2-oxopentanoic acid + H2O (R05070, EC 4.2.1.9). Catalysed by dihydroxy-acid dehydratase: ilvD.
Step 10: (S)-3-Methyl-2-oxopentanoic acid <=> L-Isoleucine. L-Isoleucine + 2-Oxoglutarate <=> (S)-3-Methyl-2-oxopentanoic acid + L-Glutamate (R02199, EC 2.6.1.42). Catalysed by branched-chain amino acid aminotransferase: BHV28_06080.

Tryptophan biosynthesis, chorismate => tryptophan (module M00023, complete in this genome)
Step 1: Chorismate <=> Anthranilate. Chorismate + Ammonia <=> Anthranilate + Pyruvate + H2O (R00985, EC 4.1.3.27). Catalysed by anthranilate synthase: BHV28_04700. Alternatively: Chorismate + L-Glutamine <=> Anthranilate + Pyruvate + L-Glutamate (R00986, EC 4.1.3.27). Catalysed by anthranilate synthase: BHV28_04700.
Step 2: Anthranilate <=> N-(5-Phospho-D-ribosyl)anthranilate. N-(5-Phospho-D-ribosyl)anthranilate + Diphosphate <=> Anthranilate + 5-Phospho-alpha-D-ribose 1-diphosphate (R01073, EC 2.4.2.18). Catalysed by anthranilate phosphoribosyltransferase: trpD (BHV28_06570).
Step 3: N-(5-Phospho-D-ribosyl)anthranilate <=> 1-(2-Carboxyphenylamino)-1-deoxy-D-ribulose 5-phosphate (R03509, EC 5.3.1.24). Catalysed by phosphoribosylanthranilate isomerase: trpF (BHV28_17060).
Step 4: 1-(2-Carboxyphenylamino)-1-deoxy-D-ribulose 5-phosphate <=> Indoleglycerol phosphate. 1-(2-Carboxyphenylamino)-1-deoxy-D-ribulose 5-phosphate <=> Indoleglycerol phosphate + CO2 + H2O (R03508, EC 4.1.1.48). Catalysed by indole-3-glycerol phosphate synthase: trpC (BHV28_06560).
Step 5: Indoleglycerol phosphate <=> L-Tryptophan. L-Serine + Indoleglycerol phosphate <=> L-Tryptophan + D-Glyceraldehyde 3-phosphate + H2O (R02722, EC 4.2.1.20). Catalysed by tryptophan synthase alpha chain: trpA (BHV28_17080); tryptophan synthase beta chain: trpB (BHV28_17070).

Leucine biosynthesis, 2-oxoisovalerate => 2-oxoisocaproate (module M00432, complete in this genome)
Step 1: 3-Methyl-2-oxobutanoic acid + Acetyl-CoA <=> alpha-Isopropylmalate. alpha-Isopropylmalate + CoA <=> Acetyl-CoA + 3-Methyl-2-oxobutanoic acid + H2O (R01213, EC 2.3.3.13). Catalysed by 2-isopropylmalate synthase: leuA (BHV28_04330).
Step 2: alpha-Isopropylmalate <=> (2R,3S)-3-Isopropylmalate. alpha-Isopropylmalate <=> 2-Isopropylmaleate + H2O (R03968, EC 4.2.1.33). Catalysed by 3-isopropylmalate/(R)-2-methylmalate dehydratase large subunit: leuC (BHV28_00300); 3-isopropylmalate/(R)-2-methylmalate dehydratase small subunit: leuD (BHV28_11080). Then: (2R,3S)-3-Isopropylmalate <=> 2-Isopropylmaleate + H2O (R04001, EC 4.2.1.33). Catalysed by 3-isopropylmalate/(R)-2-methylmalate dehydratase large subunit: leuC; 3-isopropylmalate/(R)-2-methylmalate dehydratase small subunit: leuD.
Step 3: (2R,3S)-3-Isopropylmalate => 4-Methyl-2-oxopentanoate. (2R,3S)-3-Isopropylmalate + NAD+ <=> (2S)-2-Isopropyl-3-oxosuccinate + NADH + H+ (R04426, EC 1.1.1.85). Catalysed by 3-isopropylmalate dehydrogenase: leuB (BHV28_01100). Then: 4-Methyl-2-oxopentanoate + CO2 <=> (2S)-2-Isopropyl-3-oxosuccinate (R01652). Non-enzymatic.

Cysteine biosynthesis, serine => cysteine (module M00021, complete in this genome)
Step 1: L-Serine <=> O-Acetyl-L-serine. L-Serine + Acetyl-CoA <=> O-Acetyl-L-serine + CoA (R00586, EC 2.3.1.30). Catalysed by serine O-acetyltransferase: BHV28_10170.
Step 2: O-Acetyl-L-serine + Hydrogen sulfide <=> L-Cysteine. O-Acetyl-L-serine + Hydrogen sulfide <=> L-Cysteine + Acetate (R00897, EC 2.5.1.47). Catalysed by cysteine synthase: BHV28_01590.

Riboflavin biosynthesis, plants and bacteria, GTP => riboflavin/FMN/FAD (module M00125, partly present)
Step 1: GTP <=> 2,5-Diamino-6-(5-phospho-D-ribosylamino)pyrimidin-4(3H)-one. GTP + 4 H2O <=> Formate + 2,5-Diamino-6-(5-phospho-D-ribosylamino)pyrimidin-4(3H)-one + 2 Orthophosphate (R00425, EC 3.5.4.25). Catalysed by 3,4-dihydroxy 2-butanone 4-phosphate synthase / GTP cyclohydrolase II: ribAB (BHV28_03740).
Step 2: 2,5-Diamino-6-(5-phospho-D-ribosylamino)pyrimidin-4(3H)-one <=> 5-Amino-6-(5'-phosphoribosylamino)uracil. 2,5-Diamino-6-(5-phospho-D-ribosylamino)pyrimidin-4(3H)-one + H2O <=> 5-Amino-6-(5'-phosphoribosylamino)uracil + Ammonia (R03459, EC 3.5.4.26). Catalysed by diaminohydroxyphosphoribosylaminopyrimidine deaminase / 5-amino-6-(5-phosphoribosylamino)uracil reductase: ribD (BHV28_07720).
Step 3: 5-Amino-6-(5'-phosphoribosylamino)uracil <=> 5-Amino-6-(5'-phospho-D-ribitylamino)uracil. 5-Amino-6-(5'-phospho-D-ribitylamino)uracil + NADP+ <=> 5-Amino-6-(5'-phosphoribosylamino)uracil + NADPH + H+ (R03458, EC 1.1.1.193). Catalysed by diaminohydroxyphosphoribosylaminopyrimidine deaminase / 5-amino-6-(5-phosphoribosylamino)uracil reductase: ribD.
Step 4: 5-Amino-6-(5'-phospho-D-ribitylamino)uracil <=> 5-Amino-6-(1-D-ribitylamino)uracil. Reaction R07280. No gene is listed for this step.
Step 5: New starting compound: D-Ribulose 5-phosphate <=> L-3,4-Dihydroxybutan-2-one 4-phosphate. D-Ribulose 5-phosphate <=> L-3,4-Dihydroxybutan-2-one 4-phosphate + Formate (R07281, EC 4.1.99.12). Catalysed by 3,4-dihydroxy 2-butanone 4-phosphate synthase / GTP cyclohydrolase II: ribAB.
Step 6: 5-Amino-6-(1-D-ribitylamino)uracil + L-3,4-Dihydroxybutan-2-one 4-phosphate <=> 6,7-Dimethyl-8-(D-ribityl)lumazine. 5-Amino-6-(1-D-ribitylamino)uracil + L-3,4-Dihydroxybutan-2-one 4-phosphate <=> 6,7-Dimethyl-8-(D-ribityl)lumazine + 2 H2O + Orthophosphate (R04457, EC 2.5.1.78). Catalysed by 6,7-dimethyl-8-ribityllumazine synthase: ribH (BHV28_07740).
Step 7: 6,7-Dimethyl-8-(D-ribityl)lumazine <=> Riboflavin. 2 6,7-Dimethyl-8-(D-ribityl)lumazine <=> Riboflavin + 5-Amino-6-(1-D-ribitylamino)uracil (R00066, EC 2.5.1.9). Catalysed by riboflavin synthase: ribE (BHV28_07730).
Step 8: Riboflavin <=> FMN. ATP + Riboflavin <=> ADP + FMN (R00549, EC 2.7.1.26). Catalysed by riboflavin kinase / FMN adenylyltransferase: BHV28_04640.
Step 9: FMN <=> FAD. ATP + FMN <=> Diphosphate + FAD (R00161, EC 2.7.7.2). Catalysed by riboflavin kinase / FMN adenylyltransferase: BHV28_04640.

Lysine biosynthesis, DAP aminotransferase pathway, aspartate => lysine (module M00527, partly present)
Step 1: L-Aspartate <=> 4-Phospho-L-aspartate. ATP + L-Aspartate <=> ADP + 4-Phospho-L-aspartate (R00480, EC 2.7.2.4). Catalysed by aspartate kinase: BHV28_02830.
Step 2: 4-Phospho-L-aspartate <=> L-Aspartate 4-semialdehyde. L-Aspartate 4-semialdehyde + Orthophosphate + NADP+ <=> 4-Phospho-L-aspartate + NADPH + H+ (R02291, EC 1.2.1.11). Catalysed by aspartate-semialdehyde dehydrogenase: asd (BHV28_03210).
Step 3: L-Aspartate 4-semialdehyde <=> (2S,4S)-4-Hydroxy-2,3,4,5-tetrahydrodipicolinate. L-Aspartate 4-semialdehyde + Pyruvate <=> (2S,4S)-4-Hydroxy-2,3,4,5-tetrahydrodipicolinate + H2O (R10147, EC 4.3.3.7). Catalysed by 4-hydroxy-tetrahydrodipicolinate synthase: dapA (BHV28_12620).
Step 4: (2S,4S)-4-Hydroxy-2,3,4,5-tetrahydrodipicolinate <=> 2,3,4,5-Tetrahydrodipicolinate. 2,3,4,5-Tetrahydrodipicolinate + NAD+ + H2O <=> (2S,4S)-4-Hydroxy-2,3,4,5-tetrahydrodipicolinate + NADH + H+ (R04198, EC 1.17.1.8). Catalysed by 4-hydroxy-tetrahydrodipicolinate reductase: dapB (BHV28_10340). Alternatively: 2,3,4,5-Tetrahydrodipicolinate + NADP+ + H2O <=> (2S,4S)-4-Hydroxy-2,3,4,5-tetrahydrodipicolinate + NADPH + H+ (R04199, EC 1.17.1.8). Catalysed by 4-hydroxy-tetrahydrodipicolinate reductase: dapB.
Step 5: 2,3,4,5-Tetrahydrodipicolinate <=> LL-2,6-Diaminoheptanedioate. Reaction R07613. No gene is listed for this step.
Step 6: LL-2,6-Diaminoheptanedioate <=> meso-2,6-Diaminoheptanedioate (R02735, EC 5.1.1.7). Catalysed by diaminopimelate epimerase: dapF (BHV28_17250).
Step 7: meso-2,6-Diaminoheptanedioate <=> L-Lysine. meso-2,6-Diaminoheptanedioate <=> L-Lysine + CO2 (R00451, EC 4.1.1.20). Catalysed by diaminopimelate decarboxylase: lysA (BHV28_01640).

Heme biosynthesis, plants and bacteria, glutamate => heme (module M00121, partly present)
Step 1: L-Glutamate <=> L-Glutamyl-tRNA(Glu). tRNA(Glu) + L-Glutamate + ATP <=> L-Glutamyl-tRNA(Glu) + Diphosphate + AMP (R05578, EC 6.1.1.17). Catalysed by glutamyl-tRNA synthetase: gltX-2 (BHV28_07620), gltX (BHV28_07880).
Step 2: L-Glutamyl-tRNA(Glu) <=> (S)-4-Amino-5-oxopentanoate. Reaction R04109. No gene is listed for this step.
Step 3: (S)-4-Amino-5-oxopentanoate <=> 5-Aminolevulinate. Reaction R02272. No gene is listed for this step.
Step 4: 5-Aminolevulinate <=> Porphobilinogen. 2 5-Aminolevulinate <=> Porphobilinogen + 2 H2O (R00036, EC 4.2.1.24). Catalysed by porphobilinogen synthase: BHV28_07640.
Step 5: Porphobilinogen <=> Hydroxymethylbilane. 4 Porphobilinogen + H2O <=> Hydroxymethylbilane + 4 Ammonia (R00084, EC 2.5.1.61). Catalysed by hydroxymethylbilane synthase: hemC (BHV28_16010).
Step 6: Hydroxymethylbilane <=> Uroporphyrinogen III. Hydroxymethylbilane <=> Uroporphyrinogen III + H2O (R03165, EC 4.2.1.75). Catalysed by uroporphyrinogen-III synthase: hemD (BHV28_16020).
Step 7: Uroporphyrinogen III <=> Coproporphyrinogen III. Reaction R03197. No gene is listed for this step.
Step 8: Coproporphyrinogen III <=> Protoporphyrinogen IX. Coproporphyrinogen III + Oxygen <=> Protoporphyrinogen IX + 2 CO2 + 2 H2O (R03220, EC 1.3.3.3). Catalysed by coproporphyrinogen III oxidase: hemF (BHV28_12180). Alternatively: Coproporphyrinogen III + 2 S-Adenosyl-L-methionine <=> Protoporphyrinogen IX + 2 CO2 + 2 L-Methionine + 2 5'-Deoxyadenosine (R06895, EC 1.3.98.3). Catalysed by oxygen-independent coproporphyrinogen III oxidase: BHV28_12540.
Step 9: Protoporphyrinogen IX => Protoporphyrin. Reaction R03222 or R09489 or R12605. No gene is listed for this step.
Step 10: Protoporphyrin <=> Heme. Protoporphyrin + Fe2+ <=> Heme + 2 H+ (R00310, EC 4.98.1.1). Catalysed by protoporphyrin/coproporphyrin ferrochelatase: hemH (BHV28_04000).

C5 isoprenoid biosynthesis, non-mevalonate pathway (module M00096, partly present)
Step 1: D-Glyceraldehyde 3-phosphate + Pyruvate <=> 1-Deoxy-D-xylulose 5-phosphate. Pyruvate + D-Glyceraldehyde 3-phosphate <=> 1-Deoxy-D-xylulose 5-phosphate + CO2 (R05636, EC 2.2.1.7). Catalysed by 1-deoxy-D-xylulose-5-phosphate synthase: dxs (BHV28_03760).
Step 2: 1-Deoxy-D-xylulose 5-phosphate <=> 2-C-Methyl-D-erythritol 4-phosphate. Reaction R05688. No gene is listed for this step.
Step 3: 2-C-Methyl-D-erythritol 4-phosphate <=> 4-(Cytidine 5'-diphospho)-2-C-methyl-D-erythritol. 2-C-Methyl-D-erythritol 4-phosphate + CTP <=> 4-(Cytidine 5'-diphospho)-2-C-methyl-D-erythritol + Diphosphate (R05633, EC 2.7.7.60). Catalysed by 2-C-methyl-D-erythritol 4-phosphate cytidylyltransferase / 2-C-methyl-D-erythritol 2,4-cyclodiphosphate synthase: ispDF (BHV28_07300).
Step 4: 4-(Cytidine 5'-diphospho)-2-C-methyl-D-erythritol <=> 2-Phospho-4-(cytidine 5'-diphospho)-2-C-methyl-D-erythritol. 4-(Cytidine 5'-diphospho)-2-C-methyl-D-erythritol + ATP <=> 2-Phospho-4-(cytidine 5'-diphospho)-2-C-methyl-D-erythritol + ADP (R05634, EC 2.7.1.148). Catalysed by 4-diphosphocytidyl-2-C-methyl-D-erythritol kinase: ispE (BHV28_03670).
Step 5: 2-Phospho-4-(cytidine 5'-diphospho)-2-C-methyl-D-erythritol <=> 2-C-Methyl-D-erythritol 2,4-cyclodiphosphate. 2-Phospho-4-(cytidine 5'-diphospho)-2-C-methyl-D-erythritol <=> 2-C-Methyl-D-erythritol 2,4-cyclodiphosphate + CMP (R05637, EC 4.6.1.12). Catalysed by 2-C-methyl-D-erythritol 4-phosphate cytidylyltransferase / 2-C-methyl-D-erythritol 2,4-cyclodiphosphate synthase: ispDF.
Step 6: 2-C-Methyl-D-erythritol 2,4-cyclodiphosphate <=> 1-Hydroxy-2-methyl-2-butenyl 4-diphosphate. 2-C-Methyl-D-erythritol 2,4-cyclodiphosphate + 2 Reduced ferredoxin <=> 1-Hydroxy-2-methyl-2-butenyl 4-diphosphate + H2O + 2 Oxidized ferredoxin (R08689, EC 1.17.7.1). Catalysed by (E)-4-hydroxy-3-methylbut-2-enyl-diphosphate synthase: ispG (BHV28_01090). Alternatively: 1-Hydroxy-2-methyl-2-butenyl 4-diphosphate + H2O + Oxidized flavodoxin <=> 2-C-Methyl-D-erythritol 2,4-cyclodiphosphate + Reduced flavodoxin (R10859, EC 1.17.7.3). Catalysed by (E)-4-hydroxy-3-methylbut-2-enyl-diphosphate synthase: ispG.
Step 7: 1-Hydroxy-2-methyl-2-butenyl 4-diphosphate <=> Isopentenyl diphosphate. 1-Hydroxy-2-methyl-2-butenyl 4-diphosphate + 2 Reduced ferredoxin + 2 H+ <=> Isopentenyl diphosphate + 2 Oxidized ferredoxin + H2O (R05884, EC 1.17.7.4). Catalysed by 4-hydroxy-3-methylbut-2-en-1-yl diphosphate reductase: lytB (BHV28_14100).
Step 8: Isopentenyl diphosphate <=> Dimethylallyl diphosphate. Reaction R01123. No gene is listed for this step.

Shikimate pathway, phosphoenolpyruvate + erythrose-4P => chorismate (module M00022, partly present)
Step 1: Phosphoenolpyruvate + D-Erythrose 4-phosphate <=> 2-Dehydro-3-deoxy-D-arabino-heptonate 7-phosphate. Phosphoenolpyruvate + D-Erythrose 4-phosphate + H2O <=> 2-Dehydro-3-deoxy-D-arabino-heptonate 7-phosphate + Orthophosphate (R01826, EC 2.5.1.54). Catalysed by 3-deoxy-7-phosphoheptulonate synthase: dhs (BHV28_07860).
Step 2: 2-Dehydro-3-deoxy-D-arabino-heptonate 7-phosphate <=> 3-Dehydroquinate. 2-Dehydro-3-deoxy-D-arabino-heptonate 7-phosphate <=> 3-Dehydroquinate + Orthophosphate (R03083, EC 4.2.3.4). Catalysed by 3-dehydroquinate synthase: aroB (BHV28_00020).
Step 3: 3-Dehydroquinate <=> 3-Dehydroshikimate. 3-Dehydroquinate <=> 3-Dehydroshikimate + H2O (R03084, EC 4.2.1.10). Catalysed by 3-dehydroquinate dehydratase II: aroQ (BHV28_11640).
Step 4: 3-Dehydroshikimate <=> Shikimate. Reaction R02413. No gene is listed for this step.
Step 5: Shikimate <=> Shikimate 3-phosphate. ATP + Shikimate <=> ADP + Shikimate 3-phosphate (R02412, EC 2.7.1.71). Catalysed by shikimate kinase: aroK (BHV28_00010).
Step 6: Shikimate 3-phosphate <=> 5-O-(1-Carboxyvinyl)-3-phosphoshikimate. Phosphoenolpyruvate + Shikimate 3-phosphate <=> Orthophosphate + 5-O-(1-Carboxyvinyl)-3-phosphoshikimate (R03460, EC 2.5.1.19). Catalysed by 3-phosphoshikimate 1-carboxyvinyltransferase: aroA (BHV28_03480).
Step 7: 5-O-(1-Carboxyvinyl)-3-phosphoshikimate <=> Chorismate. 5-O-(1-Carboxyvinyl)-3-phosphoshikimate <=> Chorismate + Orthophosphate (R01714, EC 4.2.3.5). Catalysed by chorismate synthase: aroC (BHV28_03730).

Ubiquinone biosynthesis, prokaryotes, chorismate (+ polyprenyl-PP) => ubiquinol (module M00117, partly present)
Step 1: Chorismate <=> 4-Hydroxybenzoate. Reaction R01302. No gene is listed for this step.
Step 2: 4-Hydroxybenzoate + all-trans-Polyprenyl diphosphate <=> 4-Hydroxy-3-polyprenylbenzoate. all-trans-Polyprenyl diphosphate + 4-Hydroxybenzoate <=> 4-Hydroxy-3-polyprenylbenzoate + Diphosphate (R05000, EC 2.5.1.39). Catalysed by 4-hydroxybenzoate polyprenyltransferase: ubiA (BHV28_16170).
Step 3: 4-Hydroxy-3-polyprenylbenzoate <=> 2-Polyprenylphenol. Reaction R04985. No gene is listed for this step.
Step 4: 2-Polyprenylphenol <=> 2-Polyprenyl-6-hydroxyphenol. Reaction R08768. No gene is listed for this step.
Step 5: 2-Polyprenyl-6-hydroxyphenol <=> 2-Polyprenyl-6-methoxyphenol. 2-Polyprenyl-6-hydroxyphenol + S-Adenosyl-L-methionine <=> 2-Polyprenyl-6-methoxyphenol + S-Adenosyl-L-homocysteine (R08769, EC 2.1.1.222). Catalysed by 2-polyprenyl-6-hydroxyphenyl methylase / 3-demethylubiquinone-9 3-methyltransferase: ubiG (BHV28_02840).
Step 6: 2-Polyprenyl-6-methoxyphenol <=> 2-Methoxy-6-all-trans-polyprenyl-1,4-benzoquinol. 2-Polyprenyl-6-methoxyphenol + Oxygen <=> 2-Methoxy-6-all-trans-polyprenyl-1,4-benzoquinol + H2O (R12658, EC 1.14.13.-). Catalysed by 2-octaprenyl-6-methoxyphenol hydroxylase: BHV28_08110, BHV28_14950.
Step 7: 2-Methoxy-6-all-trans-polyprenyl-1,4-benzoquinol <=> 5-Methoxy-2-methyl-3-(all-trans-polyprenyl)benzene-1,4-diol. S-Adenosyl-L-methionine + 2-Methoxy-6-all-trans-polyprenyl-1,4-benzoquinol <=> S-Adenosyl-L-homocysteine + 5-Methoxy-2-methyl-3-(all-trans-polyprenyl)benzene-1,4-diol (R09737, EC 2.1.1.201). Catalysed by demethylmenaquinone methyltransferase / 2-methoxy-6-polyprenyl-1,4-benzoquinol methylase: ubiE (BHV28_01010).
Step 8: 5-Methoxy-2-methyl-3-(all-trans-polyprenyl)benzene-1,4-diol <=> 3-Demethylubiquinol. Reaction R12067. No gene is listed for this step.
Step 9: 3-Demethylubiquinol <=> Ubiquinol. S-Adenosyl-L-methionine + 3-Demethylubiquinol <=> S-Adenosyl-L-homocysteine + Ubiquinol (R12657, EC 2.1.1.64). Catalysed by 2-polyprenyl-6-hydroxyphenyl methylase / 3-demethylubiquinone-9 3-methyltransferase: ubiG.

Glyoxylate cycle (module M00012, partly present)
Step 1: Acetyl-CoA + Oxaloacetate <=> Citrate. Citrate + CoA <=> Acetyl-CoA + H2O + Oxaloacetate (R00351, EC 2.3.3.1). Catalysed by citrate synthase: gltA (BHV28_07610).
Step 2: Citrate <=> cis-Aconitate. Citrate <=> cis-Aconitate + H2O (R01325, EC 4.2.1.3). Catalysed by aconitate hydratase: BHV28_11690.
Step 3: cis-Aconitate <=> Isocitrate. Isocitrate <=> cis-Aconitate + H2O (R01900, EC 4.2.1.3). Catalysed by aconitate hydratase: BHV28_11690.
Step 4: Isocitrate <=> Glyoxylate. Reaction R00479. No gene is listed for this step.
Step 5: Acetyl-CoA + Glyoxylate => (S)-Malate. Reaction R00472 or R00473 then R10612. No gene is listed for this step.
Step 6: (S)-Malate <=> Oxaloacetate. (S)-Malate + NAD+ <=> Oxaloacetate + NADH + H+ (R00342, EC 1.1.1.37). Catalysed by malate dehydrogenase: mdh (BHV28_17220).

Threonine biosynthesis, aspartate => homoserine => threonine (module M00018, partly present)
Step 1: L-Aspartate <=> 4-Phospho-L-aspartate. Reaction R00480 (BHV28_02830), as in step 1 of module M00527.
Step 2: 4-Phospho-L-aspartate <=> L-Aspartate 4-semialdehyde. Reaction R02291 (asd), as in step 2 of module M00527.
Step 3: L-Aspartate 4-semialdehyde <=> L-Homoserine. Reaction R01773 or R01775. No gene is listed for this step.
Step 4: L-Homoserine <=> O-Phospho-L-homoserine. ATP + L-Homoserine <=> ADP + O-Phospho-L-homoserine (R01771, EC 2.7.1.39). Catalysed by homoserine kinase type II: thrB (BHV28_14090).
Step 5: O-Phospho-L-homoserine <=> L-Threonine. O-Phospho-L-homoserine + H2O <=> L-Threonine + Orthophosphate (R01466, EC 4.2.3.1). Catalysed by threonine synthase: thrC (BHV28_14030).

Ornithine-ammonia cycle (module M00978, partly present)
Step 1: Ammonia <=> L-Glutamine. ATP + L-Glutamate + Ammonia <=> ADP + Orthophosphate + L-Glutamine (R00253, EC 6.3.1.2). Catalysed by glutamine synthetase: glnA (BHV28_05030), glnA (BHV28_14340).
Step 2: L-Glutamine <=> Carbamoyl phosphate. Reaction R00575. No gene is listed for this step.
Step 3: Carbamoyl phosphate <=> L-Citrulline. Carbamoyl phosphate + L-Ornithine <=> Orthophosphate + L-Citrulline (R01398, EC 2.1.3.3). Catalysed by ornithine carbamoyltransferase: argF (BHV28_11810).
Step 4: L-Citrulline <=> N-(L-Arginino)succinate. ATP + L-Citrulline + L-Aspartate <=> AMP + Diphosphate + N-(L-Arginino)succinate (R01954, EC 6.3.4.5). Catalysed by argininosuccinate synthase: argG (BHV28_16380).
Step 5: N-(L-Arginino)succinate <=> L-Arginine. N-(L-Arginino)succinate <=> Fumarate + L-Arginine (R01086, EC 4.3.2.1). Catalysed by argininosuccinate lyase: argH (BHV28_01660).
Step 6: L-Arginine <=> CO2 + Ammonia. Reaction R13308. No gene is listed for this step.

Phenylalanine biosynthesis, chorismate => phenylpyruvate => phenylalanine (module M00024, partly present)
Step 1: Chorismate <=> Prephenate (R01715, EC 5.4.99.5). Catalysed by chorismate mutase: BHV28_16870.
Step 2: Prephenate <=> Phenylpyruvate. Prephenate <=> Phenylpyruvate + H2O + CO2 (R01373, EC 4.2.1.51). Catalysed by prephenate dehydratase: pdt (BHV28_02570).
Step 3: Phenylpyruvate <=> L-Phenylalanine. L-Phenylalanine + 2-Oxoglutarate <=> Phenylpyruvate + L-Glutamate (R00694, EC 2.6.1.1, 2.6.1.9). Catalysed by aspartate aminotransferase: aatA1 (BHV28_09760); histidinol-phosphate aminotransferase: hisC (BHV28_16290).

C10-C20 isoprenoid biosynthesis, bacteria (module M00364, partly present)
Step 1: Dimethylallyl diphosphate + Isopentenyl diphosphate <=> Geranyl diphosphate. Dimethylallyl diphosphate + Isopentenyl diphosphate <=> Diphosphate + Geranyl diphosphate (R01658, EC 2.5.1.1). Catalysed by farnesyl diphosphate synthase: BHV28_01080.
Step 2: Geranyl diphosphate + Isopentenyl diphosphate <=> trans,trans-Farnesyl diphosphate. Geranyl diphosphate + Isopentenyl diphosphate <=> Diphosphate + trans,trans-Farnesyl diphosphate (R02003, EC 2.5.1.10). Catalysed by farnesyl diphosphate synthase: BHV28_01080.
Step 3: trans,trans-Farnesyl diphosphate + Isopentenyl diphosphate <=> Geranylgeranyl diphosphate. Reaction R02061. No gene is listed for this step.

Further reactions
  Geranylgeranyl diphosphate <=> Prephytoene diphosphate. 2 Geranylgeranyl diphosphate <=> Diphosphate + Prephytoene diphosphate (R02065, EC 2.5.1.32). Catalysed by 15-cis-phytoene synthase: BHV28_06520.
  Prephytoene diphosphate <=> 15-cis-Phytoene. Prephytoene diphosphate <=> Diphosphate + 15-cis-Phytoene (R04218, EC 2.5.1.32). Catalysed by 15-cis-phytoene synthase: BHV28_06520.
  3-(Imidazol-4-yl)-2-oxopropyl phosphate <=> L-Histidinol phosphate. L-Histidinol phosphate + 2-Oxoglutarate <=> 3-(Imidazol-4-yl)-2-oxopropyl phosphate + L-Glutamate (R03243, EC 2.6.1.9). Catalysed by histidinol-phosphate aminotransferase: hisC.
  2-Phosphoglycolate <=> Glycolate. 2-Phosphoglycolate + H2O <=> Glycolate + Orthophosphate (R01334, EC 3.1.3.18). Catalysed by phosphoglycolate phosphatase: gph (BHV28_05830).
  Glycine <=> L-Serine. 5,10-Methylenetetrahydrofolate + Glycine + H2O <=> Tetrahydrofolate + L-Serine (R00945, EC 2.1.2.1). Catalysed by glycine hydroxymethyltransferase: glyA (BHV28_07700).
  Hydroxypyruvate <=> D-Glycerate. D-Glycerate + NAD+ <=> Hydroxypyruvate + NADH + H+ (R01388, EC 1.1.1.26). Catalysed by glyoxylate reductase: BHV28_14790.
  Glycine <=> Ammonia. Glycine + Tetrahydrofolate + NAD+ <=> 5,10-Methylenetetrahydrofolate + Ammonia + CO2 + NADH + H+ (R01221, EC 1.4.1.27). Catalysed by glycine cleavage system P protein (glycine dehydrogenase): gcvP (BHV28_03220); dihydrolipoyl dehydrogenase: BHV28_08290, BHV28_17160; glycine cleavage system T protein (aminomethyltransferase): BHV28_03240; glycine cleavage system H protein: gcvH (BHV28_03230).
  Demethylmenaquinol <=> Menaquinol. Demethylmenaquinol + S-Adenosyl-L-methionine <=> Menaquinol + S-Adenosyl-L-homocysteine (R09736, EC 2.1.1.163). Catalysed by demethylmenaquinone methyltransferase / 2-methoxy-6-polyprenyl-1,4-benzoquinol methylase: ubiE.
  Glycine <=> 5-Aminolevulinate. Succinyl-CoA + Glycine <=> 5-Aminolevulinate + CoA + CO2 (R00830, EC 2.3.1.37). Catalysed by 5-aminolevulinate synthase: BHV28_11900.
  Anthraniloyl-CoA <=> 2-Methylquinolin-4-ol. Anthraniloyl-CoA + 2 Malonyl-CoA <=> 2-Methylquinolin-4-ol + 3 CO2 + 3 CoA (R12049, EC 2.3.1.-). Catalysed by acyl carrier protein: acpP (BHV28_07200).
  Indoleglycerol phosphate <=> Indole. Indoleglycerol phosphate <=> Indole + D-Glyceraldehyde 3-phosphate (R02340, EC 4.2.1.20). Catalysed by tryptophan synthase alpha chain: trpA; tryptophan synthase beta chain: trpB.
  L-Methionine <=> S-Adenosyl-L-methionine. Orthophosphate + Diphosphate + S-Adenosyl-L-methionine <=> ATP + L-Methionine + H2O (R00177, EC 2.5.1.6). Catalysed by S-adenosylmethionine synthetase: BHV28_14610.
  L-4-Hydroxyphenylglycine + L-Arginine + L-Serine <=> Nocardicin G. 5 ATP + 3 L-4-Hydroxyphenylglycine + L-Arginine + L-Serine + H2O <=> 5 AMP + 5 Diphosphate + Nocardicin G + L-4-Hydroxyphenylglycyl-L-arginine (R10880). Catalysed by MbtH protein: mbtH (BHV28_07250).
  L-Tryptophan <=> 7-Chloro-L-tryptophan. L-Tryptophan + FADH2 + Cl- + Oxygen + H+ <=> 7-Chloro-L-tryptophan + FAD + 2 H2O (R09570, EC 1.14.19.9). Catalysed by tryptophan 7-halogenase: BHV28_12250.
  2-Dehydropantoate <=> (R)-Pantoate. (R)-Pantoate + NADP+ <=> 2-Dehydropantoate + NADPH + H+ (R02472, EC 1.1.1.169). Catalysed by 2-dehydropantoate 2-reductase: apbA (BHV28_04140).
  L-Arogenate <=> L-Tyrosine. L-Arogenate + NAD+ <=> L-Tyrosine + CO2 + NADH + H+ (R00732, EC 1.3.1.43). Catalysed by cyclohexadieny/prephenate dehydrogenase: BHV28_16280.
  L-Arogenate <=> L-Phenylalanine. L-Arogenate <=> L-Phenylalanine + H2O + CO2 (R00691, EC 4.2.1.51). Catalysed by prephenate dehydratase: pdt.
  L-Glutamate + L-Cysteine => gamma-L-Glutamyl-L-cysteine. ATP + L-Glutamate + L-Cysteine <=> ADP + Orthophosphate + gamma-L-Glutamyl-L-cysteine (R00894, EC 6.3.2.2). Catalysed by glutamate---cysteine ligase: BHV28_03960.
  trans,trans-Farnesyl diphosphate <=> di-trans,poly-cis-Undecaprenyl diphosphate. trans,trans-Farnesyl diphosphate + 8 Isopentenyl diphosphate <=> di-trans,poly-cis-Undecaprenyl diphosphate + 8 Diphosphate (R06447, EC 2.5.1.31). Catalysed by undecaprenyl diphosphate synthase: BHV28_07520.
  trans,trans-Farnesyl diphosphate <=> all-trans-Octaprenyl diphosphate. trans,trans-Farnesyl diphosphate + 5 Isopentenyl diphosphate <=> all-trans-Octaprenyl diphosphate + 5 Diphosphate (R09248, EC 2.5.1.90). Catalysed by octaprenyl-diphosphate synthase: BHV28_03630.
  Acyl-carrier protein + Malonyl-CoA <=> Malonyl-[acyl-carrier protein]. Malonyl-CoA + Acyl-carrier protein <=> CoA + Malonyl-[acyl-carrier protein] (R01626, EC 2.3.1.39). Catalysed by [acyl-carrier-protein] S-malonyltransferase: BHV28_07180.
  Acetyl-CoA <=> Malonyl-CoA. ATP + Acetyl-CoA + HCO3- <=> ADP + Orthophosphate + Malonyl-CoA (R00742, EC 6.4.1.2). Catalysed by acetyl-CoA carboxylase, biotin carboxylase subunit: accC (BHV28_10910); acetyl-CoA carboxylase carboxyl transferase subunit alpha: accA (BHV28_01540); acetyl-CoA carboxylase carboxyl transferase subunit beta: accD (BHV28_17090); acetyl-CoA carboxylase biotin carboxyl carrier protein: accB (BHV28_10920); acetyl-CoA/propionyl-CoA/long-chain acyl-CoA carboxylase, biotin carboxylase, biotin carboxyl carrier protein: BHV28_08810.
  Acetaldehyde <=> Acetate. Acetaldehyde + NAD+ + H2O <=> Acetate + NADH + H+ (R00710, EC 1.2.1.3). Catalysed by aldehyde dehydrogenase (NAD+): BHV28_04780; alcohol / (R,R)-butanediol / aldehyde dehydrogenase: adh (BHV28_04270).
  Malonyl-CoA <=> Dodecanoyl-[acyl-carrier protein]. Malonyl-CoA + Acetyl-CoA <=> Dodecanoyl-[acyl-carrier protein] (R11671). Catalysed by 3-oxoacyl-[acyl-carrier protein] reductase: fabG (BHV28_07190); enoyl-[acyl-carrier protein] reductase I: fabI (BHV28_14740), fabI (BHV28_16160); [acyl-carrier-protein] S-malonyltransferase: BHV28_07180.
  L-Aspartate <=> Oxaloacetate. L-Aspartate + 2-Oxoglutarate <=> Oxaloacetate + L-Glutamate (R00355, EC 2.6.1.1). Catalysed by aspartate aminotransferase: aatA1.
